One subsystem of SRR9206234.asm1 (Gibbons-Lab/2021_microbiome_course_data), a genome-scale metabolic model of an organism or community that the file does not name: 5 reactions and 9 genes.
The model file names no subsystems; reactions are grouped by the subsystem or pathway that their identifiers have in BiGG, VMH, KEGG or MetaCyc, so a group may be only a fragment of its pathway.

1. FRD5, EC 1.3.99.1
   Fumarate + Menaquinol 6 => Menaquinone 6 + Succinate  (cytosol)

2. 2-oxoglutarate synthase (rev), EC 1.2.7.3
   2-Oxoglutarate + CoA + Oxidized ferredoxin => H+ + CO2 + Reduced ferredoxin + Succinyl-CoA  (cytosol)
   Genes: k141_34_34 and k141_34_35

3. Pyruvate carboxylase, EC 6.4.1.1
   ATP + Bicarbonate + Pyruvate => ADP + H+ + Oxaloacetate + Phosphate  (cytosol)
   Genes: k141_25_248 or k141_29_73 or k141_89_71 or (k141_25_248 and k141_29_72) or (k141_29_72 and k141_89_71)

4. Pyruvate dehydrogenase (dihydrolipoamide dehydrogenase) reversible, EC 1.8.1.4
   Dihydrolipoamide + NAD+ => H+ + Lipoamide + NADH  (cytosol)
   Genes: k141_26_77 or k141_29_80 or k141_48_125

5. Oxoglutarate dehydrogenase (lipoamide), EC 1.2.4.2
   2-Oxoglutarate + H+ + Lipoamide <=> CO2 + S Succinyldihydrolipoamide  (cytosol)

Genes: k141_34_34, k141_34_35, k141_25_248, k141_29_73, k141_89_71, k141_29_72, k141_26_77, k141_29_80, k141_48_125

Subsystem: TCA cycle